Reactions with no subsystem in Ruminococcaceae nov ERR2221184
Subsystem of AGORA2 Ruminococcaceae nov ERR2221184, a genome-scale metabolic model of Ruminococcaceae nov ERR2221184, version 2.01. It holds 5 reactions and 3 genes.

reaction | equation | compartment | EC | gene rule | PMID
ATP synthase (four protons for one ATP) | ADP [cytosol] + 4 H+ [extracellular space] + phosphate [cytosol] -> ATP [cytosol] + H2O [cytosol] + 3 H+ [cytosol] | several | 3.6.3.14 | - | -
cytochrome oxidase bd (ubiquinol-8: 2 protons) | 2 H+ [cytosol] + 0.5 O2 [cytosol] + Ubiquinol-8 [cytosol] -> H2O [cytosol] + 2 H+ [extracellular space] + Ubiquinone-8 [cytosol] | several | 1.10.3.14 | unknown genes and ERR2221184.contigs.RAST.CDS.1160 and unknown gene | -
nitrite Reductase (NADH) | 5 H+ + 3 NADH + Nitrite -> 2 H2O + 3 NAD+ + Ammonium | cytosol | 1.7.1.15 | ERR2221184.contigs.RAST.CDS.413 or ERR2221184.contigs.RAST.CDS.414 | -
Nitrite reductase (NADP) | 5 H+ + 3 NADPH + Nitrite -> 2 H2O + 3 NADP+ + Ammonium | cytosol | 1.7.1.4 | ERR2221184.contigs.RAST.CDS.413 or ERR2221184.contigs.RAST.CDS.414 | -
bio1 | 0.0030965 10-Formyltetrahydrofolate + 0.0030965 2-Demethylmenaquinone 8 + 0.0030965 5-Methyltetrahydrofolate + 0.0030965 acyl carrier protein + 0.025011 Peptidoglycan polymer (n subunits) + 0.0030965 Adenosylcobalamin + 0.42793 L-alanine + 0.0030965 S-Adenosyl-L-methionine + 0.2467 L-arginine + 0.20083 L-asparagine + 0.20083 L-aspartate + 40.1102 ATP + 0.0030965 calcium(2+) + 0.0030965 Chloride + 0.010648 cardiolipin (tetraoctadecanoyl, n-C18:0) + 0.010648 cardiolipin (14-methyl-hexadecanoyl, anteiso-C17) + 0.010648 cardiolipin (15-methyl-hexadecanoyl, iso-C17) + 0.0030965 CoA + 0.0030965 Co2+ + 0.084104 CTP + 0.0030965 Cu2+ + 0.076147 L-cysteine + 0.016003 dATP + 0.016039 dCTP + 0.016039 dGTP + DNA replication + 0.016003 dTTP + 0.0030965 FAD + 0.0030965 Fe2+ + 0.0030965 Fe3+ + 0.21909 L-glutamine + 0.21909 L-glutamate + 0.50987 Glycine + 0.001806 glycerol teichoic acid (n=45), linked, unsubstituted + 0.001806 glycerol teichoic acid (n=45), linked, D-ala substituted + 0.001806 glycerol teichoic acid (n=45), linked, glucose substituted + 0.0030965 Reduced glutathione + 0.13541 GTP + 35.5403 H2O + 0.079264 L-histidine + 0.2418 L-isoleucine + 0.0030965 potassium + 0.37539 L-leucine + 0.28544 L-lysine + 0.1278 L-methionine + 0.0030965 magnesium + 0.0030965 Mn2+ + 0.0030965 Menaquinone 8 + 0.0030965 NAD+ + 0.0030965 NADP+ + 0.010648 phosphatidylethanolamine (dioctadecanoyl, n-C18:0) + 0.010648 Phosphatidylethanolamine (14-methyl-hexadecanoyl, anteiso-C17) + 0.010648 Phosphatidylethanolamine (15-methyl-hexadecanoyl, iso-C17) + 0.010648 Phosphatidylglycerol (dioctadecanoyl, n-C18:0) + 0.010648 Phosphatidylglycerol (14-methyl-hexadecanoyl, anteiso-C17) + 0.010648 Phosphatidylglycerol (15-methyl-hexadecanoyl, iso-C17) + 0.15452 L-phenylalanine + 0.0030965 Protoheme + 0.18435 L-proline + Protein biosynthesis + 0.0030965 Putrescine + 0.0030965 Pyridoxal 5-phosphate + 0.0030965 Ubiquinone-8 + 0.0030965 Riboflavin + RNA transcription + 0.17946 L-serine + 0.0030965 Siroheme + 0.0030965 sulfate + 0.0030965 Spermidine + 0.001885 minor teichoic acid (acetylgalactosamine glucose phosphate, n=30) + 0.0030965 5,6,7,8-Tetrahydrofolate + 0.0030965 Thiamine diphosphate + 0.21107 L-threonine + 0.047202 L-tryptophan + 0.12068 L-tyrosine + 0.025011 Undecaprenyl diphosphate + 0.090832 UTP + 0.35223 L-valine + 0.0030965 Zinc -> 0.025011 Peptidoglycan polymer (n-1 subunits) + 40 ADP + 0.0030965 apoprotein + Produced biomass + 0.0030965 Cobinamide + 0.0030965 5,6-Dimethylbenzimidazole + 40 H+ + 39.9969 phosphate + 0.4846 Diphosphate | cytosol | - | - | -

Genes: ERR2221184.contigs.RAST.CDS.1160, ERR2221184.contigs.RAST.CDS.413, ERR2221184.contigs.RAST.CDS.414